Generated from BioCyc Pathway/Genome Database (eriwitt/SBMLComp): adenosylcobalamin biosynthesis II (aerobic)
Organism: an organism or community that the file does not name
10 reactions and 18 genes.
The model file names no subsystems; reactions are grouped by the subsystem or pathway that their identifiers have in BiGG, VMH, KEGG or MetaCyc, so a group may be only a fragment of its pathway.

- hydrogenobyrinate + 2 L-glutamine + 2 ATP + 2 H2O -> 2 H+ + 2 L-glutamate + hydrogenobyrinate a,c-diamide + 2 ADP + 2 phosphate in the CCO-CYTOSOL. rxn06887 (EC 6.3.5.9), encoded by (Sfum_3408) or (Sfum_3409) or (Sfum_4099) or (Sfum_1383) or (Sfum_2761) or (Sfum_1740) or (Sfum_4044).
- hydrogenobyrinate a,c-diamide + Co2+ + ATP + H2O -> 3 H+ + cob(II)yrinate a,c-diamide + ADP + phosphate in the CCO-CYTOSOL. hydrogenobyrinic-acid-a,c-diamide:cobalt cobalt-ligase (ADP-forming) (EC 6.6.1.2), encoded by Sfum_0496.
- S-adenosyl-L-methionine + uroporphyrinogen-III -> H+ + S-adenosyl-L-homocysteine + precorrin-1 in the CCO-CYTOSOL. S-adenosyl-L-methionine:uroporphyrinogen-III C-methyltransferase, encoded by (Sfum_3169) or (Sfum_3402) or (Sfum_3201).
- S-adenosyl-L-methionine + precorrin-1 -> S-adenosyl-L-homocysteine + precorrin-2 in the CCO-CYTOSOL. S-adenosyl-L-methionine:precorrin-1 C-methyltransferase, encoded by (Sfum_3169) or (Sfum_3402) or (Sfum_3201).
- riboflavin + ATP -> FMN + ADP + H+ in the CCO-CYTOSOL. ATP:riboflavin 5'-phosphotransferase (EC 2.7.1.26), encoded by Sfum_3182.
- ATP + cob(I)yrinate a,c-diamide -> adenosyl-cobyrinate a,c-diamide + PPPi in the CCO-CYTOSOL. ATP:cob(I)yrinic acid-a,c-diamide Cobeta-adenosyltransferase (EC 2.5.1.17), encoded by (Sfum_1759) or (Sfum_1039) or (Sfum_2669).
- adenosyl-cobyrinate a,c-diamide + 4 L-glutamine + 4 ATP + 4 H2O -> 4 H+ + 4 L-glutamate + adenosylcobyrate + 4 ADP + 4 phosphate in the CCO-CYTOSOL. adenosylcobyric acid synthase (glutamine-hydrolysing) (EC 6.3.5.10), encoded by Sfum_1739.
- adenosylcobyrate + (R)-1-amino-2-propanol O-2-phosphate + ATP -> H+ + adenosyl-cobinamide phosphate + ADP + phosphate in the CCO-CYTOSOL. adenosylcobyric acid:(R)-1-aminopropan-2-yl phosphate ligase (EC 6.3.1.10), encoded by Sfum_1738.
- S-adenosyl-L-methionine + precorrin-6B + H+ -> precorrin-7 + S-adenosyl-L-homocysteine + CO2 in the CCO-CYTOSOL. RXN-13824, encoded by Sfum_2130.
- S-adenosyl-L-methionine + precorrin-7 -> precorrin-8x + S-adenosyl-L-homocysteine + 2 H+ in the CCO-CYTOSOL. RXN-13826, encoded by Sfum_2130.

Genes: Sfum_3408, Sfum_3409, Sfum_4099, Sfum_1383, Sfum_2761, Sfum_1740, Sfum_4044, Sfum_0496, Sfum_3169, Sfum_3402, Sfum_3201, Sfum_3182, Sfum_1759, Sfum_1039, Sfum_2669, Sfum_2130, Sfum_1739, Sfum_1738